AGORA2 Escherichia coli ThroopD: Vitamin B2 metabolism
Organism: Escherichia coli ThroopD
14 reactions and 13 genes.

1. 3,4-Dihydroxy-2-butanone-4-phosphate synthase, EC 4.1.99.12
   D-ribulose 5-phosphate(2-) => 3,4-dihydroxy-2-butanone 4-phosphate + Formate + proton  (cytosol)
   Genes: 1116001.3.3952_6.peg

2. riboflavin synthase, EC 2.5.1.9
   4-(1-D-Ribitylamino)-5-aminouracil + 3,4-dihydroxy-2-butanone 4-phosphate => 6,7-Dimethyl-8-(1-D-ribityl)lumazine + 2 Water + hydrogenphosphate  (cytosol)
   Genes: 1116001.3.509_8.peg

3. riboflavin synthase, EC 2.5.1.9
   2 6,7-Dimethyl-8-(1-D-ribityl)lumazine => 4-(1-D-Ribitylamino)-5-aminouracil + Riboflavin  (cytosol)
   Genes: 1116001.3.2000_10.peg

4. Riboflavin Kinase, EC 2.7.1.26
   ATP + Riboflavin => ADP + FMN + proton  (cytosol)
   Genes: 1116001.3.142_19_17.peg

5. FMN Adenylyltransferase, EC 2.7.7.2
   ATP + FMN + proton => Flavin adenine dinucleotide oxidized + Diphosphate  (cytosol)
   Genes: 1116001.3.142_19_17.peg

6. FMN reductase, EC 1.5.1.29
   FMN + proton + Nicotinamide adenine dinucleotide - reduced => Reduced FMN + Nicotinamide adenine dinucleotide  (cytosol)
   Genes: ECTHROOPD_RS05810

7. diaminohydroxyphosphoribosylaminopryrimidine deaminase (25drapp), EC 3.5.4.26
   2,5-Diamino-6-(ribosylamino)-4-(3H)-pyrimidinone 5-phosphate + Water + proton => 5-Amino-6-(5-phosphoribosylamino)uracil + Ammonium  (cytosol)
   Genes: 1116001.3.508_2_5.peg

8. 5-amino-6-(5-phosphoribosylamino)uracil reductase, EC 1.1.1.193
   5-Amino-6-(5-phosphoribosylamino)uracil + proton + Nicotinamide adenine dinucleotide phosphate - reduced => 5-Amino-6-(5-phosphoribitylamino)uracil + Nicotinamide adenine dinucleotide phosphate  (cytosol)
   Genes: 1116001.3.508_2_5.peg

9. pyrimidine phosphatase, EC 3.1.3.-
   5-Amino-6-(5-phosphoribitylamino)uracil + Water => 4-(1-D-Ribitylamino)-5-aminouracil + hydrogenphosphate  (cytosol)

10. Ferroxidase, EC 1.16.3.1
   4 Fe2+ + 4 proton + O2 => 4 Fe3+ + 2 Water  (cytosol)
   Genes: ECTHROOPD_RS05160

11. GTP cyclohydrolase II, EC 3.5.4.25
   GTP + 3 Water => 2,5-Diamino-6-hydroxy-4-(5-phosphoribosylamino)-pyrimidine + Formate + 2 proton + Diphosphate  (cytosol)
   Genes: 1116001.3.1578.peg

12. diaminohydroxyphosphoribosylaminopyrimidine deaminase, EC 3.5.4.26
   2,5-Diamino-6-hydroxy-4-(5-phosphoribosylamino)-pyrimidine + Water + proton => 5-Amino-6-(5-phosphoribosylamino)uracil + Ammonium  (cytosol)
   Genes: ECTHROOPD_RS02510 and ECTHROOPD_RS02510

13. GTP diphosphokinase, EC 2.7.6.5
   ATP + GTP => AMP + Guanosine 3-diphosphate 5-triphosphate + proton  (cytosol)
   Genes: ECTHROOPD_RS17670 or ECTHROOPD_RS22545

14. 5-Nucleotidase (dTMP), EC 3.1.3.35, 3.1.3.5, 3.1.3.89
   Water + NMN => hydrogenphosphate + N-Ribosylnicotinamide  (cytosol)
   Genes: ECTHROOPD_RS02845 or ECTHROOPD_RS25100